One subsystem of bin_026 (David-Lee86/min-com-choc), a genome-scale metabolic model of an organism or community that the file does not name: 9 reactions and 12 genes.

reaction | equation | compartment | EC | gene rule | PMID
1-Deoxy-D-xylulose-5-phosphate pyruvate-lyase (carboxylating) | H+ + pyruvate + D-glyceraldehyde 3-phosphate => 1-deoxy-D-xylulose 5-phosphate + CO2 | cytosol | - | (bin_026_contig258_21800_23269_-) or (bin_026_contig258_23311_23664_-) | -
1-Deoxy-D-xylulose-5-phosphate isomeroreductase | 1-deoxy-D-xylulose 5-phosphate + NADPH + H+ => 2-C-methyl-D-erythritol 4-phosphate + NADP+ | cytosol | - | (bin_026_contig454_3988_4608_-) or (bin_026_contig454_4493_5068_-) | -
CTP: 2-C-Methyl-D-erythritol 4-phosphate cytidylyltransferase | H+ + 2-C-methyl-D-erythritol 4-phosphate + CTP => 4-(cytidine 5'-diphospho)-2-C-methyl-D-erythritol + diphosphate | cytosol | - | - | -
ATP: 4-(Cytidine 5'-diphospho)-2-C-methyl-D-erythritol | 4-(cytidine 5'-diphospho)-2-C-methyl-D-erythritol + ATP => H+ + 2-phospho-4-(cytidine 5'-diphospho)-2-C-methyl-D-erythritol + ADP | cytosol | - | bin_026_contig464_4556_4960_+ | -
2-Phospho-4-(cytidine 5'-diphospho)-2-C-methyl-D-erythritol | 2-phospho-4-(cytidine 5'-diphospho)-2-C-methyl-D-erythritol => 2-C-methyl-D-erythritol-2,4-cyclodiphosphate + CMP | cytosol | - | - | -
RXN-15878 | 2-C-methyl-D-erythritol-2,4-cyclodiphosphate + a reduced flavodoxin => (E)-4-hydroxy-3-methylbut-2-en-1-yl diphosphate + an oxidized flavodoxin + H2O + H+ | cytosol | - | bin_026_contig64_2488_3759_- | -
dimethyallyl diphosphate:NADP+ oxidoreductase | (E)-4-hydroxy-3-methylbut-2-en-1-yl diphosphate + 2 a reduced ferredoxin [iron-sulfur] cluster + 2 H+ => prenyl diphosphate + 2 an oxidized ferredoxin [iron-sulfur] cluster + H2O | cytosol | - | - | -
Isopentenyl-diphosphate delta3-delta2-isomerase | 3-methylbut-3-en-1-yl diphosphate <=> prenyl diphosphate | cytosol | - | (bin_026_contig142_14490_14708_-) or (bin_026_contig343_10372_10707_+) or (bin_026_contig380_3724_4368_+) or (bin_026_contig343_10185_10406_+) or (bin_026_contig142_14714_15049_-) or (bin_026_contig404_9052_9606_-) | -
isopentenyl-diphosphate:NAD(P)+ oxidoreductase | (E)-4-hydroxy-3-methylbut-2-en-1-yl diphosphate + 2 a reduced ferredoxin [iron-sulfur] cluster + 2 H+ => 3-methylbut-3-en-1-yl diphosphate + 2 an oxidized ferredoxin [iron-sulfur] cluster + H2O | cytosol | - | - | -

Subsystem: methylerythritol phosphate pathway I